28118.6 (emmamglass/Bacterial_Pathogens_GENRE_Database): Phenylalanine, tyrosine and tryptophan biosynthesis
Organism: Odoribacter splanchnicus
17 reactions and 23 genes.
The model file names no subsystems; reactions are grouped by the subsystem or pathway that their identifiers have in BiGG, VMH, KEGG or MetaCyc, so a group may be only a fragment of its pathway.
Identifiers like osp:Odosp_2828 are KEGG genes, often of other species, which seem to stand in for this genome's matching genes.

reaction | equation | compartment | EC | gene rule | PMID
rxn32559_c: 3-Dehydroquinate-Synthase-Rxn.D | DAHP => 5-Dehydroquinate + Phosphate | cytosol | 4.2.3.4 | osp:Odosp_2828 | -
rxn30580_c: 3-DEHYDROQUINATE-DEHYDRATASE-RXN | 5-Dehydroquinate <=> 3-Dehydroshikimate + H2O | cytosol | 4.2.1.10 | puv:PUV_21100 or osp:Odosp_1800 | -
rxn27110_c: Shikimate 5-Dehydrogenase | Shikimate + NADP <=> NADPH + H+ + 3-Dehydroshikimate | cytosol | 1.1.1.25, 1.1.1.282 | puv:PUV_21100 or msu:MS0133 or osp:Odosp_2159 | -
rxn19253_c: L-Arogenate hydro-lyase (decarboxylating) | Pretyrosine + H+ => H2O + CO2 + L-Phenylalanine | cytosol | 4.2.1.51, 4.2.1.91 | osp:Odosp_2722 | -
rxn38710_c: ATP:shikimate 3-phosphotransferase | ATP + Shikimate <=> 3-phosphoshikimate + ADP + H+ | cytosol | 2.7.1.71 | osp:Odosp_1062 | -
rxn33166_c: 3-Phosphoshikimate 1-Carboxyvinyltransferase | Phosphoenolpyruvate + 3-phosphoshikimate => Phosphate + 5-O--1-Carboxyvinyl-3-phosphoshikimate | cytosol | 2.5.1.19 | een:BBD30_05545 or osp:Odosp_2829 | -
rxn32460_c: Chorismate Synthase | 5-O--1-Carboxyvinyl-3-phosphoshikimate => Phosphate + Chorismate | cytosol | 4.2.3.5 | osp:Odosp_0835 | -
rxn38043_c: ANS | L-Glutamine + Chorismate => Pyruvate + L-Glutamate + H+ + Anthranilate | cytosol | 4.1.3.27 | sen:SACE_5354 or osp:Odosp_0832 or osp:Odosp_0585 or osp:Odosp_0831 | -
rxn38274_c: ANPRT | Anthranilate + PRPP => N-5-phosphoribosyl-anthranilate + PPi + H+ | cytosol | 2.4.2.18 | osp:Odosp_0830 or daa:AKL17_1428 | -
rxn28082_c: Pra Isomerase | N-5-phosphoribosyl-anthranilate <=> 1-(2-carboxyphenylamino)-1-deoxyribulose 5-phosphate | cytosol | 5.3.1.24 | osp:Odosp_0789 | -
rxn33706_c: 1-(2-Carboxyphenylamino)-1-deoxy-D-ribulose-5-phosphate | 1-(2-carboxyphenylamino)-1-deoxyribulose 5-phosphate + H+ => H2O + CO2 + Indoleglycerol phosphate | cytosol | 4.1.1.48 | osp:Odosp_0829 | -
rxn33281_c: (1S,2R)-1-C-(Indol-3-Yl)Glycerol 3-Phosphate D-Glyceraldehyde-3-Phosphate-Lyase | Indoleglycerol phosphate <=> indol + Glyceraldehyde3-phosphate | cytosol | 4.1.2.8, 4.2.1.20 | osp:Odosp_0788 or osp:Odosp_0833 or osp:Odosp_3244 | -
rxn30979_c: L-Serine hydro-lyase (adding indoleglycerol-phosphate) | L-Serine + indol => L-Tryptophan + H2O | cytosol | 4.2.1.122, 4.2.1.20 | osp:Odosp_0788 or osp:Odosp_0833 or osp:Odosp_3244 | -
rxn32242_c: Chorismate Pyruvate-Lyase (Amino-Accepting; Anthranilate-Forming) | NH3 + Chorismate => H2O + Pyruvate + H+ + Anthranilate | cytosol | 4.1.3.27 | sen:SACE_5354 or osp:Odosp_0832 or osp:Odosp_0585 or osp:Odosp_0831 | -
rxn33299_c: Chorismate Mutase | Chorismate => Prephenate | cytosol | 5.4.99.5 | osp:Odosp_2719 | -
rxn33346_c: Prephenate Dehydratase | Prephenate + H+ => Phenylpyruvate + H2O + CO2 | cytosol | 4.2.1.51, 4.2.1.91 | osp:Odosp_2722 | -
rxn33078_c: Prephenate Dehydrogenase | NAD + Prephenate => NADH + CO2 + p-hydroxyphenylpyruvate | cytosol | 1.3.1.12 | osp:Odosp_2720 | -

Genes: osp:Odosp_2828, osp:Odosp_0788, osp:Odosp_0833, osp:Odosp_3244, puv:PUV_21100, osp:Odosp_1800, msu:MS0133, osp:Odosp_2159, osp:Odosp_2722, osp:Odosp_0830, daa:AKL17_1428, osp:Odosp_1062, osp:Odosp_0835, een:BBD30_05545, osp:Odosp_2829, osp:Odosp_0829, osp:Odosp_2720, sen:SACE_5354, osp:Odosp_0832, osp:Odosp_0585, osp:Odosp_0831, osp:Odosp_2719, osp:Odosp_0789